One subsystem of KBase model GCF_000412695.1, a genome-scale metabolic model of Metapseudomonas resinovorans NBRC 106553: 6 reactions and 12 genes.
The model file names no subsystems; reactions are grouped by the subsystem or pathway that their identifiers have in BiGG, VMH, KEGG or MetaCyc, so a group may be only a fragment of its pathway.

reaction | equation | compartment | EC | gene rule | PMID
AMP,sulfite:acceptor oxidoreductase (adenosine-5'-phosphosulfate-forming) | APS + FADH2 -> FAD + AMP + 2 H+ + Sulfite | cytosol | 1.8.99.2 | PCA10_RS01010 and PCA10_RS01015 | -
thiosulfate:cyanide sulfurtranserase | HCN + H2S2O3 <-> H+ + Sulfite + Thiocyanate | cytosol | 2.8.1.1 | PCA10_RS02650 | -
hydrogen-sulfide:NADP+ oxidoreductase | 3 H2O + 3 NADP + H2S <-> 3 NADPH + 3 H+ + Sulfite | cytosol | 1.8.1.2, 1.8.2.2 | PCA10_RS04400 and PCA10_RS18155 and PCA10_RS24710 | -
AMP,sulfite:thioredoxin-disulfide oxidoreductase(adenosine-5'-phosphosulfate-forming) | APS + trdrd -> AMP + H+ + Sulfite + trdox | cytosol | 1.8.4.10 | PCA10_RS16285 | -
adenosine 3',5'-bisphosphate,sulfite:oxidized-thioredoxin oxidoreductase (3'-phosphoadenosine-5'-phosphosulfate -forming) | 3-phosphoadenylylsulfate + trdrd -> Adenosine 3-5-bisphosphate + H+ + Sulfite + trdox | cytosol | 1.8.4.8 | PCA10_RS16285 | -
FMNH2-dependent monooxygenase (methanesulfonate) | O2 + FMNH2 + methanesulfonate -> H2O + FMN + Formaldehyde + H+ + Sulfite | cytosol | 1.14.14.34 | PCA10_RS20175 and PCA10_RS14865 and PCA10_RS14895 and PCA10_RS14870 and PCA10_RS01095 | -

Subsystem: Sulfur metabolism